Blood group biosynthesis in Homo sapiens
Subsystem of blankName (saracardoso/Metabolic_Models), a genome-scale metabolic model of Homo sapiens. It holds 49 reactions and 16 genes.

- LacCer pool + UDP-N-acetylglucosamine → H+ + lc3Cer + UDP in the Golgi apparatus. MAR08275 (EC 2.4.1.206), encoded by B3GNT5.
- lc3Cer + UDP-galactose → H+ + lc4Cer + UDP in the Golgi apparatus. MAR08276 (EC 2.4.1.-), encoded by B3GALT5.
- GDP-L-fucose + lc4Cer → GDP + H+ + type I H glycolipid in the Golgi apparatus. MAR08262 (EC 2.4.1.69), encoded by FUT1 or FUT2. Closed in the default model.
- type I H glycolipid + UDP-N-acetyl-D-galactosamine → H+ + type I A glycolipid + UDP in the Golgi apparatus. MAR08263, encoded by ABO. Closed in the default model.
- GDP-L-fucose + type I A glycolipid → fucacgalfucgalacglcgalgluside heparan sulfate + GDP + H+ in the Golgi apparatus. MAR08264 (EC 2.4.1.65), encoded by FUT5 or FUT6 or FUT3. Closed in the default model.
- type I H glycolipid + UDP-galactose → H+ + type I B glycolipid + UDP in the Golgi apparatus. MAR08267 (EC 2.4.1.40), encoded by ABO. Closed in the default model.
- GDP-L-fucose + type I B glycolipid → fucgalfucgalacglcgalgluside heparan sulfate + GDP + H+ in the Golgi apparatus. MAR08268 (EC 2.4.1.65), encoded by FUT5 or FUT6 or FUT3. Closed in the default model.
- GDP-L-fucose + type I H glycolipid → GDP + glycolipid + H+ in the Golgi apparatus. MAR08271 (EC 2.4.1.65), encoded by FUT5 or FUT6 or FUT3. Closed in the default model.
- GDP-L-fucose + type I H glycolipid → GDP + H+ + Leb Glycolipid in the Golgi apparatus. Fucosyltransferase 3 (Galactoside 3 (4)-L-Fucosyltransferase, Lewis Blood Group Included) 1 (EC 2.4.1.65), encoded by FUT3. PMID 12424536, 12493760, 1977660. Closed in the default model.
- CMP-N-acetylneuraminate + lc4Cer → acngalacglcgalgluside heparan sulfate + CMP + H+ in the Golgi apparatus. MAR08318 (EC 2.4.99.6), encoded by ST3GAL4 or ST3GAL3.
- acngalacglcgalgluside heparan sulfate + GDP-L-fucose → GDP + H+ + IV3Neu5Ac,III4Fuc-Lc4Cer in the Golgi apparatus. MAR08319, encoded by FUT3.
- lc3Cer + UDP-galactose → H+ + lactoneotetraosylceramide + UDP in the Golgi apparatus. MAR08277 (EC 2.4.1.-), encoded by B3GNT3.
- lactoneotetraosylceramide + UDP-N-acetylglucosamine → H+ + nLc5Cer + UDP in the Golgi apparatus. MAR08278 (EC 2.4.1.-), encoded by B3GNT2.
- nLc5Cer [Golgi apparatus] + UDP-galactose [Golgi apparatus] → H+ [Golgi apparatus] + nLc6Cer [cytosol] + UDP [Golgi apparatus]. MAR08279 (EC 2.4.1.-), encoded by B3GNT3.
- nLc5Cer + UDP-galactose → H+ + nLc6Cer + UDP in the Golgi apparatus. UDP-GlcNac:Betagal Beta-1, 3-N-Acetylglucosaminyltransferase 3, Golgi Apparatus, encoded by B3GNT3. PMID 10072769.
- GDP-L-fucose + nLc6Cer → GDP + H+ + VI2Fuc-nLc6 in the Golgi apparatus. MAR08291 (EC 2.4.1.69), encoded by FUT1 or FUT2.
- UDP-N-acetyl-D-galactosamine + VI2Fuc-nLc6 → acgalfucgalacglcgal14acglcgalgluside heparan sulfate + H+ + UDP in the Golgi apparatus. MAR08292 (EC 2.4.1.40), encoded by ABO.
- acgalfucgalacglcgal14acglcgalgluside heparan sulfate + UDP-galactose → galacgalfucgalacglcgal14acglcgalgluside heparan sulfate + H+ + UDP in the Golgi apparatus. MAR08293 (EC 2.4.1.-), encoded by B3GNT3.
- galacgalfucgalacglcgal14acglcgalgluside heparan sulfate + GDP-L-fucose → fucgalacgalfucgalacglcgal14acglcgalgluside heparan sulfate + GDP + H+ in the Golgi apparatus. MAR08294 (EC 2.4.1.69), encoded by FUT1 or FUT2.
- fucgalacgalfucgalacglcgal14acglcgalgluside heparan sulfate + UDP-N-acetyl-D-galactosamine → H+ + type IIIAb + UDP in the Golgi apparatus. MAR08295 (EC 2.4.1.40), encoded by ABO.
- UDP-galactose + VI2Fuc-nLc6 → galfucgalacglcgal14acglcgalgluside heparan sulfate + H+ + UDP in the Golgi apparatus. MAR08298 (EC 2.4.1.40), encoded by ABO. Closed in the default model.
- GDP-L-fucose + VI2Fuc-nLc6 → fucfucgalacglcgal14acglcgalgluside heparan sulfate + GDP + H+ in the Golgi apparatus. MAR08330 (EC 2.4.1.-), encoded by FUT9. Closed in the default model.
- fucfucgalacglcgal14acglcgalgluside heparan sulfate + GDP-L-fucose → fucfucfucgalacglcgal14acglcgalgluside heparan sulfate + GDP + H+ in the Golgi apparatus. MAR08331 (EC 2.4.1.-), encoded by FUT9. Closed in the default model.
- nLc6Cer + UDP-N-acetylglucosamine → H+ + nLc7Cer + UDP in the Golgi apparatus. MAR08305, encoded by B3GNT2.
- nLc7Cer + UDP-galactose → H+ + nLc8Cer + UDP in the Golgi apparatus. MAR08306 (EC 2.4.1.-), encoded by B3GNT3.
- GDP-L-fucose + nLc8Cer → fucgalacglc13galacglcgal14acglcgalgluside heparan sulfate + GDP + H+ in the Golgi apparatus. MAR08307 (EC 2.4.1.-), encoded by FUT9.
- fucgalacglc13galacglcgal14acglcgalgluside heparan sulfate + GDP-L-fucose → fucfucgalacglc13galacglcgal14acglcgalgluside heparan sulfate + GDP + H+ in the Golgi apparatus. MAR08308 (EC 2.4.1.-), encoded by FUT9.
- fucfucgalacglc13galacglcgal14acglcgalgluside heparan sulfate + GDP-L-fucose → fucfucfucgalacglc13galacglcgal14acglcgalgluside heparan sulfate + GDP + H+ in the Golgi apparatus. MAR08309 (EC 2.4.1.-), encoded by FUT9.
- nLc6Cer + UDP-N-acetylglucosamine → G00077 + H+ + UDP in the Golgi apparatus. MAR08316 (EC 2.4.1.150), encoded by GCNT2.
- G00077 [Golgi apparatus] + UDP-galactose [Golgi apparatus] → H+ [cytosol] + iso-nLc8Cer [cytosol] + UDP [Golgi apparatus]. MAR08317 (EC 2.4.1.-), encoded by B3GNT3.
- G00077 + UDP-galactose → H+ + UDP + I-Antigen in the Golgi apparatus. UDP-GlcNac:Betagal Beta-1, 3-N-Acetylglucosaminyltransferase 3, Golgi Apparatus, encoded by B3GNT3. PMID 10072769.
- 2 GDP-L-fucose + I-Antigen → fucfucgalacglcgalacglcgal14acglcgalgluside heparan sulfate + 2 GDP + 2 H+ in the Golgi apparatus. Galactoside 2-Alpha-L-Fucosyltransferase 1 (EC 2.4.1.69), encoded by FUT1. PMID 2118655.
- fucfucgalacglcgalacglcgal14acglcgalgluside heparan sulfate + 2 UDP-galactose → galgalfucfucgalacglcgalacglcgal14acglcgalgluside heparan sulfate + 2 H+ + 2 UDP in the Golgi apparatus. MAR08302 (EC 2.4.1.40), encoded by ABO.
- GDP-L-fucose + nLc6Cer → GDP + H+ + V3Fuc-nLc6Cer in the Golgi apparatus. MAR08332 (EC 2.4.1.-), encoded by FUT9. Closed in the default model.
- GDP-L-fucose + V3Fuc-nLc6Cer → fucfuc132galacglcgal14acglcgalgluside heparan sulfate + GDP + H+ in the Golgi apparatus. MAR08333 (EC 2.4.1.-), encoded by FUT9. Closed in the default model.
- GDP-L-fucose + nLc6Cer → GDP + H+ + III3Fuc-nLc6Cer in the Golgi apparatus. MAR08334 (EC 2.4.1.-), encoded by FUT9. Closed in the default model.
- CMP-N-acetylneuraminate + nLc6Cer → CMP + H+ + VI3NeuAc-nLc6Cer in the Golgi apparatus. MAR08337 (EC 2.4.99.10), encoded by ST3GAL6. Closed in the default model.
- GDP-L-fucose + lactoneotetraosylceramide → GDP + H+ + type II H glycolipid in the Golgi apparatus. MAR08280 (EC 2.4.1.69), encoded by FUT1 or FUT2.
- type II H glycolipid + UDP-galactose → galfuc12gal14acglcgalgluside heparan sulfate + H+ + UDP in the Golgi apparatus. MAR08281 (EC 2.4.1.40), encoded by ABO. Closed in the default model.
- type II H glycolipid + UDP-N-acetyl-D-galactosamine → acgalfuc12gal14acglcgalgluside heparan sulfate + H+ + UDP in the Golgi apparatus. MAR08284 (EC 2.4.1.40), encoded by ABO.
- acgalfuc12gal14acglcgalgluside heparan sulfate + UDP-galactose → galacgalfuc12gal14acglcgalgluside heparan sulfate + H+ + UDP in the Golgi apparatus. MAR08285 (EC 2.4.1.-), encoded by B3GNT3.
- galacgalfuc12gal14acglcgalgluside heparan sulfate + GDP-L-fucose → GDP + H+ + type III H glycolipid in the Golgi apparatus. MAR08286 (EC 2.4.1.69), encoded by FUT1 or FUT2.
- type III H glycolipid + UDP-N-acetyl-D-galactosamine → H+ + type III A glycolipid + UDP in the Golgi apparatus. MAR08288 (EC 2.4.1.40), encoded by ABO.
- GDP-L-fucose + type II H glycolipid → GDP + glycolipid + H+ in the Golgi apparatus. MAR08287 (EC 2.4.1.-), encoded by FUT9. Closed in the default model.
- GDP-L-fucose + type II H glycolipid → GDP + H+ + Ley Glycolipid in the Golgi apparatus. Alpha- (1, 3)-Fucosyltransferase (EC 2.4.1.152), encoded by FUT9. PMID 10386598. Closed in the default model.
- GDP-L-fucose + lactoneotetraosylceramide → GDP + H+ + lacto-N-fucopentaosyl-III-ceramide in the Golgi apparatus. MAR08322 (EC 2.4.1.-), encoded by FUT9. Closed in the default model.
- CMP-N-acetylneuraminate + lactoneotetraosylceramide → CMP + H+ + sialyl-3-paragloboside in the Golgi apparatus. MAR08325 (EC 2.4.99.10), encoded by ST3GAL6. Closed in the default model.
- GDP-L-fucose + sialyl-3-paragloboside → GDP + H+ + IV3NeuAc,III3Fuc-nLc4Cer in the Golgi apparatus. MAR08326 (EC 2.4.1.-), encoded by FUT9. Closed in the default model.
- CMP-N-acetylneuraminate + sialyl-3-paragloboside → 3,8-LD1 + CMP + H+ in the Golgi apparatus. MAR08327 (EC 2.4.99.-), encoded by ST8SIA5. Closed in the default model.